De Novo Triacylglycerol Biosynthesis TG(i-20:0/i-13:0/22:0) (PW149518)

Organism: Mus musculus
Category: Metabolic
Propagated by homology from PW041303

Description
A triglyceride (TG, triacylglycerol, TAG, or triacylglyceride) is an ester derived from glycerol and three fatty acids. Triglycerides are the main constituents of body fat in humans and other animals, as well as vegetable fat. They are also present in the blood to enable the bidirectional transference of adipose fat and blood glucose from the liver, and are a major component of human skin oils. (Wikipedia) De novo biosynthesis of triglycerides is also known as the phosphatidic acid pathway, and it is mainly associated with the liver and adipose tissue. All membrane-localized enzymes are coloured dark green in the image. First, dihydroxyacetone phosphate (or glycerone phosphate) from glycolysis is used by the cytosolic enzyme glycerol-3-phosphate dehydrogenase [NAD(+)] to synthesize sn-glycerol 3-phosphate. Second, the mitochondrial outer membrane enzyme glycerol-3-phosphate acyltransferase esterifies an acyl-group to the sn-1 position of sn-glycerol 3-phosphate to form 1-acyl-sn-glycerol 3-phosphate (lysophosphatidic acid or LPA). The next three steps are localized to the endoplasmic reticulum membrane. The enzyme 1-acyl-sn-glycerol-3-phosphate acyltransferase converts LPA into phosphatidic acid (1,2-diacyl-sn-glycerol 3-phosphate) by esterifying an acyl-group to the sn-2 position of the glycerol backbone. Next, magnesium-dependent phosphatidate phosphatase catalyzes the conversion of phosphatidic acid into diacylglycerol. Last, the enzyme diacylglycerol O-acyltransferase synthesizes triacylglycerol from diacylglycerol and a fatty acyl-CoA.

Reactions among these elements
1. Dihydroxyacetone phosphate + NADH => Glycerol 3-phosphate + NAD; enzyme: Glycerol-3-phosphate dehydrogenase [NAD(+)], cytoplasmic (Gpd1)
2. Isoeicosanoyl-CoA + Glycerol 3-phosphate => Coenzyme A + LysoPA(i-20:0/0:0); enzyme: Glycerol-3-phosphate acyltransferase (Gpam)
3. LysoPA(i-20:0/0:0) + Isotridecanoyl-CoA => Coenzyme A + PA(i-20:0/i-13:0); enzyme: 1-Acyl-sn-glycerol-3-phosphate acyltransferase (Agpat2)
4. PA(i-20:0/i-13:0) + Water => DG(i-20:0/i-13:0/0:0) + Phosphate; enzyme: Phosphatidate phosphatase (Lpin1)
5. DG(i-20:0/i-13:0/0:0) + Docosanoyl-CoA => TG(i-20:0/i-13:0/22:0) + Coenzyme A; enzyme: Diacylglycerol O-acyltransferase

Proteins
Glycerol-3-phosphate dehydrogenase [NAD(+)], cytoplasmic (Gpd1, P13707)

Metabolites
Coenzyme A; DG(i-20:0/i-13:0/0:0); Dihydroxyacetone phosphate; Docosanoyl-CoA; Glycerol 3-phosphate; Hydrogen Ion; Isoeicosanoyl-CoA; Isotridecanoyl-CoA; LysoPA(i-20:0/0:0); NAD; NADH; PA(i-20:0/i-13:0); Phosphate; TG(i-20:0/i-13:0/22:0); Water